One subsystem of AGORA2 Escherichia coli O104 H4 str ON2010, a genome-scale metabolic model of Escherichia coli O104 H4 str ON2010, version 2.01: 20 reactions and 16 genes.

1. 1-deoxy-D-xylulose 5-phosphate synthase, EC 4.1.3.37
   Glyceraldehyde 3-phosphate + proton + Pyruvate → Carbon dioxide + 1-deoxy-D-xylulose 5-phosphate  (cytosol)
   Genes: 1136217.3.431.peg

2. 1-deoxy-D-xylulose reductoisomerase, reversible, EC 1.1.1.267
   1-deoxy-D-xylulose 5-phosphate + proton + Nicotinamide adenine dinucleotide phosphate - reduced ⇌ 2-C-methyl-D-erythritol 4-phosphate + Nicotinamide adenine dinucleotide phosphate  (cytosol)
   Genes: O77_RS0101375 or WP_000811923.1

3. 2-C-methyl-D-erythritol 4-phosphate cytidylyltransferase, EC 2.7.7.60
   2-C-methyl-D-erythritol 4-phosphate + CTP + proton → 4-(cytidine 5-diphospho)-2-C-methyl-D-erythritol + Diphosphate  (cytosol)
   Genes: WP_000246138.1 or O77_RS0115460

4. 4-(cytidine 5-diphospho)-2-C-methyl-D-erythritol kinase, EC 2.7.1.148
   4-(cytidine 5-diphospho)-2-C-methyl-D-erythritol + ATP → 2-phospho-4-(cytidine 5-diphospho)-2-C-methyl-D-erythritol + ADP + proton  (cytosol)
   Genes: O77_RS0106955

5. 2-C-methyl-D-erythritol 2,4-cyclodiphosphate synthase, EC 4.6.1.12
   2-phospho-4-(cytidine 5-diphospho)-2-C-methyl-D-erythritol → 2-C-methyl-D-erythritol 2,4-cyclodiphosphate + CMP  (cytosol)
   Genes: O77_RS0115455 or WP_001219242.1

6. 2C-methyl-D-erythritol 2,4 cyclodiphosphate dehydratase, EC 1.17.7.1
   2-C-methyl-D-erythritol 2,4-cyclodiphosphate + Nicotinamide adenine dinucleotide - reduced → 1-hydroxy-2-methyl-2-(E)-butenyl 4-diphosphate + Water + Nicotinamide adenine dinucleotide  (cytosol)
   Genes: O77_RS0114375

7. 1-hydroxy-2-methyl-2-(E)-butenyl 4-diphosphate reductase (dmpp), EC 1.17.1.2
   1-hydroxy-2-methyl-2-(E)-butenyl 4-diphosphate + proton + Nicotinamide adenine dinucleotide - reduced → Dimethylallyl diphosphate + Water + Nicotinamide adenine dinucleotide  (cytosol)
   Genes: WP_001166395.1 or O77_RS0100660

8. Dimethylallyl-diphosphate:aspulvinone-E dimethylallyltransferase
   Aspulvinone E + 2 Dimethylallyl diphosphate ⇌ Aspulvinone H + 2 Diphosphate  (cytosol)
   Genes: O77_RS0122825

9. 4-hydroxy-3-methylbut-2-enyl diphosphate reductase (NADP), reversible, EC 1.17.1.2
   1-hydroxy-2-methyl-2-(E)-butenyl 4-diphosphate + proton + Nicotinamide adenine dinucleotide phosphate - reduced ⇌ Dimethylallyl diphosphate + Water + Nicotinamide adenine dinucleotide phosphate  (cytosol)
   Genes: WP_001166395.1 or O77_RS0100660

10. dimethylallyl-diphosphate:leachianone-G 2-dimethylallyltransferase
   Dimethylallyl diphosphate + Leachianone G ⇌ Diphosphate + Sophoraflavanone G  (cytosol)
   Genes: O77_RS0123590

11. dimethylallyl-diphosphate:naringenin 8-dimethylallyltransferase
   Dimethylallyl diphosphate + Naringenin ⇌ Flavaprenin + Diphosphate  (cytosol)
   Genes: O77_RS0122230

12. 1-hydroxy-2-methyl-2-(E)-butenyl 4-diphosphate reductase (ipdp), EC 1.17.1.2
   1-hydroxy-2-methyl-2-(E)-butenyl 4-diphosphate + proton + Nicotinamide adenine dinucleotide - reduced → Water + Isopentenyl diphosphate + Nicotinamide adenine dinucleotide  (cytosol)
   Genes: WP_001166395.1 or O77_RS0100660

13. geranylgeranyltranstransferase, EC 2.5.1.81
   2-trans,6-trans,10-trans-geranylgeranyl diphosphate(3-) + Isopentenyl diphosphate → all-trans-Pentaprenyl diphosphate + Diphosphate  (cytosol)
   Genes: O77_RS0118355

14. trans-pentaprenyltranstransferase, EC 2.5.1.90
   Isopentenyl diphosphate + all-trans-Pentaprenyl diphosphate → all-trans-Hexaprenyl diphosphate + Diphosphate  (cytosol)
   Genes: O77_RS0118355

15. trans-hexaprenyltranstransferase, EC 2.5.1.30
   all-trans-Hexaprenyl diphosphate + Isopentenyl diphosphate → all-trans-Heptaprenyl diphosphate + Diphosphate  (cytosol)
   Genes: O77_RS0118355

16. all-trans-Heptaprenyltransferase, EC 2.5.1.90
   all-trans-Heptaprenyl diphosphate + Isopentenyl diphosphate → all-trans-Octaprenyl diphosphate + Diphosphate  (cytosol)
   Genes: O77_RS0118355

17. prenyl transferase, EC 2.5.1.30
   Farnesyl diphosphate + 4 Isopentenyl diphosphate → all-trans-Heptaprenyl diphosphate + 4 Diphosphate  (cytosol)

18. isopentenyl-diphosphateNAD(P)+ oxidoreductase, EC 1.17.1.2
   1-hydroxy-2-methyl-2-(E)-butenyl 4-diphosphate + proton + Nicotinamide adenine dinucleotide phosphate - reduced → Water + Isopentenyl diphosphate + Nicotinamide adenine dinucleotide phosphate  (cytosol)
   Genes: O77_RS0100660 or WP_001166395.1

19. S-prenyl-L-cysteine:oxygen oxidoreductase
   Water + O2 + Prenyl-L-cysteine → L-cysteine + Hydrogen peroxide + Prenal  (cytosol)
   Genes: WP_001295196.1

20. solanesyl-diphosphate:4-hydroxybenzoate nonaprenyltransferase
   4-hydroxybenzoate + all-trans-Nonaprenyl diphosphate; solanesyl diphosphate ⇌ Nonaprenyl-4-hydroxybenzoate + Diphosphate  (cytosol)
   Genes: O77_RS0122825

Subsystem: Terpenoid backbone biosynthesis